Butanoate metabolism in Staphylococcus aureus (strain JH1)
Subsystem of Path2Models BMID000000140843, a genome-scale metabolic model of Staphylococcus aureus (strain JH1). It holds 14 reactions and 21 genes.
The model assigns no subsystems; reactions are grouped by the KEGG pathway of their KEGG reaction, so a group may be only a fragment of its pathway. Arrows are two-way because the pipeline did not curate directions.

1. acetyl-CoA:acetoacetyl-CoA C-acetyltransferase (thioester-hydrolysing, carboxymethyl-forming) (MNXR2982_i), EC 2.3.3.10, 4.1.3.5
   H(+) + CoA + (3S)-3-hydroxy-3-methylglutaryl-CoA(5-) <=> acetoacetyl-CoA(4-) + H2O + acetyl-CoA(4-)  (intracellular)
   Genes: SaurJH1_2622

2. (S)-3-Hydroxybutanoyl-CoA:NAD+ oxidoreductase (MNXR2899_i), EC 1.1.1.157, 1.1.1.211, 1.1.1.35
   H(+) + NADH(2-) + acetoacetyl-CoA(4-) <=> (S)-3-hydroxybutanoyl-CoA(4-) + NAD(+)  (intracellular)
   Genes: SaurJH1_0222

3. (S)-3-Hydroxybutanoyl-CoA:NADP+ oxidoreductase (MNXR5688_i), EC 1.1.1.157, 1.1.1.35
   H(+) + acetoacetyl-CoA(4-) + NADPH <=> (S)-3-hydroxybutanoyl-CoA(4-) + NADP(+)  (intracellular)
   Genes: SaurJH1_0222

4. butanal:NAD+ oxidoreductase (CoA-acylating) (MNXR5687_i), EC 1.2.1.10, 1.2.1.57
   H(+) + NADH(2-) + butanoyl-CoA <=> butanal + CoA + NAD(+)  (intracellular)
   Genes: SaurJH1_0139

5. (R,R)-Butane-2,3-diol:NAD+ oxidoreductase (MNXR5668_i), EC 1.1.1.4
   H(+) + NADH(2-) + (R)-acetoin <=> (R,R)-butane-2,3-diol + NAD(+)  (intracellular)
   Genes: SaurJH1_0117

6. (R)-Acetoin:NAD+ oxidoreductase (MNXR9072_i), EC 1.1.1.303, 1.1.1.4, 1.1.1.5
   H(+) + NADH(2-) + butane-2,3-dione <=> (R)-acetoin + NAD(+)  (intracellular)
   Genes: SaurJH1_0117

7. 2-Acetolactate carboxy-lyase (MNXR391_i), EC 4.1.1.5
   H(+) + 2-acetyllactate <=> CO(2) + (R)-acetoin  (intracellular)
   Genes: SaurJH1_2275 or SaurJH1_2677

8. pyruvate:pyruvate acetaldehydetransferase (decarboxylating) (MNXR392_i), EC 2.2.1.6, 4.1.3.18
   H(+) + 2 pyruvate <=> CO(2) + 2-acetyllactate  (intracellular)
   Genes: SaurJH1_2128 or SaurJH1_2129 or SaurJH1_2276

9. pyruvate:ferredoxin 2-oxidoreductase (CoA-acetylating) (MNXR56605_i), EC 1.2.7.-, 1.2.7.1
   H(+) + CO(2) + reduced ferredoxin + acetyl-CoA(4-) <=> CoA + oxidized ferredoxin + pyruvate  (intracellular)
   Genes: SaurJH1_0216 or SaurJH1_1175 or SaurJH1_1176 or SaurJH1_1177 or SaurJH1_1178 or SaurJH1_1610

10. Acetyl-CoA:formate C-acetyltransferase (MNXR4175_i), EC 1.97.1.4, 2.3.1.54
   CoA + pyruvate <=> acetyl-CoA(4-) + formate  (intracellular)
   Genes: SaurJH1_0216 or SaurJH1_1175 or SaurJH1_1176 or SaurJH1_1177 or SaurJH1_1178 or SaurJH1_1610

11. Acetyl-CoA:acetyl-CoA C-acetyltransferase (MNXR341_i), EC 2.3.1.16, 2.3.1.9
   CoA + acetoacetyl-CoA(4-) <=> 2 acetyl-CoA(4-)  (intracellular)
   Genes: SaurJH1_0412 or SaurJH1_0613

12. 4-aminobutyrate transaminase (pyruvate dependent) (MNXR22781_i), EC 2.6.1.-, 2.6.1.96
   4-oxobutanoate + L-alanine zwitterion <=> 4-aminobutanoate + pyruvate  (intracellular)
   Genes: SaurJH1_2680

13. 4-aminobutanoate:2-oxoglutarate aminotransferase (MNXR30569_i), EC 2.6.1.19
   4-oxobutanoate + L-glutamate <=> 4-aminobutanoate + 2-oxoglutarate  (intracellular)
   Genes: SaurJH1_2680

14. Succinate:ubiquinone oxidoreductase (MNXR35686_i), EC 1.3.5.1
   succinate(2-) + Ubiquinone <=> Ubiquinol + fumarate(2-)  (intracellular)
   Genes: SaurJH1_1228 or SaurJH1_1229 or SaurJH1_1230

Genes: SaurJH1_0222, SaurJH1_0412, SaurJH1_0613, SaurJH1_2622, SaurJH1_2680, SaurJH1_2128, SaurJH1_2129, SaurJH1_2276, SaurJH1_0216, SaurJH1_1175, SaurJH1_1176, SaurJH1_1177, SaurJH1_1178, SaurJH1_1610, SaurJH1_0139, SaurJH1_2275, SaurJH1_2677, SaurJH1_0117, SaurJH1_1228, SaurJH1_1229, SaurJH1_1230